Pyrimidine metabolism in an organism or community that the file does not name
Subsystem of B_fragilis_enterotoxigenic (behzadk/ParaGEM), a genome-scale metabolic model of an organism or community that the file does not name. It holds 3 reactions and 3 genes.
The model file names no subsystems; reactions are grouped by the subsystem or pathway that their identifiers have in BiGG, VMH, KEGG or MetaCyc, so a group may be only a fragment of its pathway.

- DCMP + H+ + H2O <-> DUMP + Ammonium in the cytosol. DCMP deaminase (EC 3.5.4.12), encoded by ATCC43860_03562.
- Cytidine + ITP -> CMP + H+ + IDP in the cytosol. ITP:cytidine 5'-phosphotransferase (EC 2.7.1.48), encoded by ATCC43860_01511.
- ITP + Uridine -> H+ + IDP + UMP in the cytosol. Uridine kinase (ITP:Uridine) (EC 2.7.1.48), encoded by ATCC43860_00495 or ATCC43860_01511.